A KEGG organism pathway
Organism: Streptomyces halobius (Prokaryotes > Bacteria > Actinomycetota > Streptomyces)
Derived from the reference map by orthology, which does not show that the pathway is active here.
Only part of this genome's gene assignments is listed here.

## Reactions
4-Hydroxy-2-oxopentanoate => Pyruvate + Acetaldehyde. Acetaldehyde + Pyruvate <=> 4-Hydroxy-2-oxopentanoate (R00750, EC 4.1.3.39). Catalysed by 4-hydroxy 2-oxovalerate aldolase: K9S39_11775.
trans-Cinnamate => cis-3-(3-Carboxyethenyl)-3,5-cyclohexadiene-1,2-diol. trans-Cinnamate + Oxygen + NADH + H+ <=> cis-3-(3-Carboxyethenyl)-3,5-cyclohexadiene-1,2-diol + NAD+ (R06783, EC 1.14.12.19). Catalysed by 3-phenylpropionate/trans-cinnamate dioxygenase ferredoxin reductase component: K9S39_29930, K9S39_32540, K9S39_37230.
p-Tolualdehyde => Toluate. p-Tolualdehyde + NADP+ + H2O <=> Toluate + NADPH + H+ (R05289, EC 1.2.1.28). Catalysed by benzaldehyde dehydrogenase (NAD): K9S39_12630.
2-Methylbenzaldehyde => o-Toluate. 2-Methylbenzaldehyde + NADP+ + H2O <=> o-Toluate + NADPH + H+ (R05663, EC 1.2.1.28). Catalysed by benzaldehyde dehydrogenase (NAD): K9S39_12630.
3-Methylbenzaldehyde => m-Methylbenzoate. 3-Methylbenzaldehyde + NADP+ + H2O <=> m-Methylbenzoate + NADPH + H+ (R05664, EC 1.2.1.28). Catalysed by benzaldehyde dehydrogenase (NAD): K9S39_12630.
5-Carboxymethyl-2-hydroxymuconate <=> 5-Carboxy-2-oxohept-3-enedioate (R04379, EC 5.3.3.10). Catalysed by 5-carboxymethyl-2-hydroxymuconate isomerase: K9S39_10825.
2-Oxo-2,3-dihydrofuran-5-acetate => 3-Oxoadipate. 2-Oxo-2,3-dihydrofuran-5-acetate + H2O <=> 3-Oxoadipate (R02991, EC 3.1.1.24). Catalysed by 3-oxoadipate enol-lactonase / 4-carboxymuconolactone decarboxylase: pcaC (K9S39_11055).
Benzaldehyde => Benzoate. Benzaldehyde + NAD+ + H2O <=> Benzoate + NADH + H+ (R01419, EC 1.2.1.28). Catalysed by benzaldehyde dehydrogenase (NAD): K9S39_12630.
2-Carboxy-2,5-dihydro-5-oxofuran-2-acetate => 2-Oxo-2,3-dihydrofuran-5-acetate. 2-Carboxy-2,5-dihydro-5-oxofuran-2-acetate <=> 2-Oxo-2,3-dihydrofuran-5-acetate + CO2 (R03470, EC 4.1.1.44). Catalysed by 3-oxoadipate enol-lactonase / 4-carboxymuconolactone decarboxylase: pcaC.
3-Hydroxybenzaldehyde => 3-Hydroxybenzoate. 3-Hydroxybenzaldehyde + NAD+ + H2O <=> 3-Hydroxybenzoate + NADH + H+ (R07667, EC 1.2.1.28). Catalysed by benzaldehyde dehydrogenase (NAD): K9S39_12630.
Phenol => 4-Hydroxybenzoate. 4-Hydroxybenzoate <=> Phenol + CO2 (R01238, EC 4.1.1.61). Catalysed by flavin prenyltransferase: K9S39_24630.
Phenylpropanoate => cis-3-(Carboxy-ethyl)-3,5-cyclo-hexadiene-1,2-diol. Phenylpropanoate + Oxygen + NADH + H+ <=> cis-3-(Carboxy-ethyl)-3,5-cyclo-hexadiene-1,2-diol + NAD+ (R06782, EC 1.14.12.19). Catalysed by 3-phenylpropionate/trans-cinnamate dioxygenase ferredoxin reductase component: K9S39_29930, K9S39_32540, K9S39_37230.
1-Hydroxymethylnaphthalene => 1-Naphthaldehyde. 1-Hydroxymethylnaphthalene + NAD+ <=> 1-Naphthaldehyde + NADH + H+ (R06917, EC 1.1.1.1). Catalysed by S-(hydroxymethyl)glutathione dehydrogenase / alcohol dehydrogenase: K9S39_31490, K9S39_34505; alcohol dehydrogenase, propanol-preferring: K9S39_01880.
(2-Naphthyl)methanol => 2-Naphthaldehyde. (2-Naphthyl)methanol + NAD+ <=> 2-Naphthaldehyde + NADH + H+ (R06927, EC 1.1.1.1). Catalysed by S-(hydroxymethyl)glutathione dehydrogenase / alcohol dehydrogenase: K9S39_31490, K9S39_34505; alcohol dehydrogenase, propanol-preferring: K9S39_01880.

This pathway is Degradation of aromatic compounds - Streptomyces halobius.
KEGG pathway shau01220
Class: Pathway map

Microorganisms are known to be capable of degrading diverse chemical substances including man-made chemicals in the environment that are mostly aromatic compounds. This diagram illustrates combination patterns of reaction modules for biodegradation of aromatic compounds, consisting of three main types of ring dihydroxylation modules, followed by meta- or ortho-cleavage modules, together with an optional preprocessing module for converting methyl group to carboxyl group on the aromatic ring.
